HepG2_ecModel_batch (SysBioChalmers/EnzymeConstrained_humanModels): Transport (part 38 of 78)
Organism: an organism or community that the file does not name
16366 reactions and 2061 genes.
The model file names no subsystems; reactions are grouped by the subsystem or pathway that their identifiers have in BiGG, VMH, KEGG or MetaCyc, so a group may be only a fragment of its pathway.

reaction | equation | compartment | EC | gene rule | PMID
HMR_3322No1: (No1) | 6.40937e-05 prot_Q16698 [extracellular] + pmet_HMR_3322 [peroxisome] => H+ [peroxisome] + NADH [peroxisome] + trans-3-decenoyl-CoA [peroxisome] | several | - | - | -
HMR_3296No1: (No1) | 6.40937e-05 prot_Q16698 [extracellular] + pmet_HMR_3296 [mitochondria] => H+ [mitochondria] + NADH [mitochondria] + trans-3-decenoyl-CoA [mitochondria] | several | - | - | -
HMR_1176No1: (No1) | 2.92398e-05 prot_Q16698 [extracellular] + pmet_HMR_1176 [mitochondria] => 8(R)-hydroxy-hexadeca-(2E,6E,10Z)-trienoate [mitochondria] + NADP+ [mitochondria] | several | - | - | -
HMR_1181No1: (No1) | 2.92398e-05 prot_Q16698 [extracellular] + pmet_HMR_1181 [mitochondria] => 6(R)-hydroxy-tetradeca-(2E,8Z)-dienoate [mitochondria] + NADP+ [mitochondria] | several | - | - | -
HMR_1218No1: (No1) | 2.92398e-05 prot_Q16698 [extracellular] + pmet_HMR_1218 [mitochondria] => 8(S)-hydroxy-hexadeca-(2E,6E,10Z)-trienoate [mitochondria] + NADP+ [mitochondria] | several | - | - | -
HMR_1222No1: (No1) | 2.92398e-05 prot_Q16698 [extracellular] + pmet_HMR_1222 [mitochondria] => 6(S)-hydroxy-tetradeca-(2E,8Z)-dienoate [mitochondria] + NADP+ [mitochondria] | several | - | - | -
HMR_6433No7: (No7) | 6.40937e-05 prot_Q16698 [extracellular] + pmet_HMR_6433 [mitochondria] => 9-carboxy-alpha-tocotrienol [mitochondria] + acetyl-CoA [mitochondria] + AMP [mitochondria] + H2O2 [mitochondria] + NADH [mitochondria] + PPi [mitochondria] | several | - | - | -
HMR_6435No7: (No7) | 6.40937e-05 prot_Q16698 [extracellular] + pmet_HMR_6435 [mitochondria] => 5-carboxy-alpha-chromanol [mitochondria] + acetyl-CoA [mitochondria] + AMP [mitochondria] + H2O2 [mitochondria] + NADH [mitochondria] + PPi [mitochondria] | several | - | - | -
HMR_6448No7: (No7) | 6.40937e-05 prot_Q16698 [extracellular] + pmet_HMR_6448 [mitochondria] => 9-carboxy-gamma-tocotrienol [mitochondria] + acetyl-CoA [mitochondria] + AMP [mitochondria] + H2O2 [mitochondria] + NADH [mitochondria] + PPi [mitochondria] | several | - | - | -
HMR_6451No7: (No7) | 6.40937e-05 prot_Q16698 [extracellular] + pmet_HMR_6451 [mitochondria] => 5-carboxy-gamma-chromanol [mitochondria] + acetyl-CoA [mitochondria] + AMP [mitochondria] + H2O2 [mitochondria] + NADH [mitochondria] + PPi [mitochondria] | several | - | - | -
HMR_3457_REVNo1: (reversible) (No1) | 6.40937e-05 prot_Q16698 [extracellular] + pmet_HMR_3457_REV [mitochondria] => (2E,4Z,7Z,10Z)-hexadecatetraenoyl-CoA [mitochondria] + H+ [mitochondria] + NADPH [mitochondria] | several | - | - | -
HMR_3471_REVNo1: (reversible) (No1) | 6.40937e-05 prot_Q16698 [extracellular] + pmet_HMR_3471_REV [peroxisome] => (2E,4Z,7Z,10Z)-hexadecatetraenoyl-CoA [peroxisome] + H+ [peroxisome] + NADPH [peroxisome] | several | - | - | -
HMR_1297_REVNo1: (reversible) (No1) | 2.92398e-05 prot_Q16698 [extracellular] + pmet_HMR_1297_REV [peroxisome] => 18-COOH-(15E)-dinor-LTE4-CoA [peroxisome] + NADP+ [peroxisome] | several | - | - | -
HMR_1181_REVNo1: (reversible) (No1) | 6.40937e-05 prot_Q16698 [extracellular] + pmet_HMR_1181_REV [mitochondria] => 6(R)-hydroxy-tetradeca-(2E,4E,8Z)-trienoate [mitochondria] + H+ [mitochondria] + NADPH [mitochondria] | several | - | - | -
HMR_1222_REVNo1: (reversible) (No1) | 6.40937e-05 prot_Q16698 [extracellular] + pmet_HMR_1222_REV [mitochondria] => 6(S)-hydroxy-tetradeca-(2E,4E,8Z)-trienoate [mitochondria] + H+ [mitochondria] + NADPH [mitochondria] | several | - | - | -
draw_prot_Q16706 | 131.139 prot_pool [peroxisome] => prot_Q16706 [extracellular] | several | - | MAN2A1 | -
HMR_7324No1: (No1) | pmet_HMR_7324 [Golgi apparatus] + 5.94813e-05 prot_Q16706 [extracellular] => 2 mannose [Golgi apparatus] + nm2masn [Golgi apparatus] | several | - | - | -
draw_prot_Q16718 | 13.4585 prot_pool [peroxisome] => prot_Q16718 [extracellular] | several | - | NDUFA5 | -
HMR_6921No14: (No14) | pmet_HMR_6921 [mitochondria] + 2.37417e-07 prot_Q16718 [extracellular] => 4 H+ [cytosol] + NAD+ [mitochondria] + ubiquinol [mitochondria] | several | - | - | -
draw_prot_Q16719 | 52.351 prot_pool [peroxisome] => prot_Q16719 [extracellular] | several | - | KYNU | -
HMR_4225No1: (No1) | 3-hydroxy-L-kynurenine [cytosol] + H2O [cytosol] + 7.93651e-05 prot_Q16719 [extracellular] => 3-hydroxyanthranilate [cytosol] + alanine [cytosol] | several | - | - | -
draw_prot_Q16739 | 44.8533 prot_pool [peroxisome] => prot_Q16739 [extracellular] | several | - | UGCG [unknown_557] | -
draw_prot_Q16760 | 134.525 prot_pool [peroxisome] => prot_Q16760 [extracellular] | several | - | DGKD | -
HMR_0604No3: (No3) | pmet_HMR_0604 [cytosol] + 1.20773e-05 prot_Q16760 [extracellular] => ADP [cytosol] + phosphatidate-LD-TAG pool [cytosol] | several | - | - | -
draw_prot_Q16762 | 33.4286 prot_pool [peroxisome] => prot_Q16762 [extracellular] | several | - | TST | -
HMR_3928No2: (No2) | pmet_HMR_3928 [cytosol] + 5.17101e-05 prot_Q16762 [extracellular] => H2S2O3 [cytosol] + pyruvate [cytosol] | several | - | - | -
HMR_6515No2: (No2) | 5.17101e-05 prot_Q16762 [extracellular] + pmet_HMR_6515 [cytosol] => pyruvate [cytosol] + thiosulfate [cytosol] | several | - | - | -
HMR_6518No2: (No2) | 5.17101e-05 prot_Q16762 [extracellular] + pmet_HMR_6518 [cytosol] => pyruvate [cytosol] + thiocyanate [cytosol] | several | - | - | -
HMR_6520No2: (No2) | 2.59605e-05 prot_Q16762 [extracellular] + pmet_HMR_6520 [mitochondria] => sulfite [mitochondria] + thiocyanate [mitochondria] | several | - | - | -
HMR_6520_REVNo2: (reversible) (No2) | 5.17101e-05 prot_Q16762 [extracellular] + pmet_HMR_6520_REV [mitochondria] => hydrogen-cyanide [mitochondria] + thiosulfate [mitochondria] | several | - | - | -
draw_prot_Q16773 | 47.8746 prot_pool [peroxisome] => prot_Q16773 [extracellular] | several | - | KYAT1 [unknown_558] | -
HMR_8564No3: (No3) | 6.31313e-07 prot_Q16773 [extracellular] + pmet_HMR_8564 [cytosol] => 4-(2-aminophenyl)-2,4-dioxobutanoate [cytosol] + glutamate [cytosol] | several | - | - | -
HMR_4222No3: (No3) | 6.31313e-07 prot_Q16773 [extracellular] + pmet_HMR_4222 [cytosol] => AKG [cytosol] + kynurenine [cytosol] | several | - | - | -
HMR_4244No3: (No3) | 6.31313e-07 prot_Q16773 [extracellular] + pmet_HMR_4244 [cytosol] => 4-(2-amino-3-hydroxyphenyl)-2,4-dioxobutanoate [cytosol] + glutamate [cytosol] | several | - | - | -
HMR_4246No3: (No3) | 6.31313e-07 prot_Q16773 [extracellular] + pmet_HMR_4246 [cytosol] => glutamate [cytosol] + H2O [cytosol] + xanthurenate [cytosol] | several | - | - | -
HMR_4222_REVNo3: (reversible) (No3) | 6.31313e-07 prot_Q16773 [extracellular] + pmet_HMR_4222_REV [cytosol] => 4-hydroxy-2-quinolinecarboxylic acid [cytosol] + glutamate [cytosol] + H2O [cytosol] | several | - | - | -
HMR_4246_REVNo3: (reversible) (No3) | 6.31313e-07 prot_Q16773 [extracellular] + pmet_HMR_4246_REV [cytosol] => 3-hydroxy-L-kynurenine [cytosol] + AKG [cytosol] | several | - | - | -
draw_prot_Q16774 | 21.7254 prot_pool [peroxisome] => prot_Q16774 [extracellular] | several | - | GUK1 [unknown_559] | -
HMR_4020No1: (No1) | ADP [cytosol] + GDP [cytosol] + 2.13675e-06 prot_Q16774 [extracellular] => ATP [cytosol] + GMP [cytosol] | several | - | - | -
draw_prot_Q16775 | 33.8055 prot_pool [peroxisome] => prot_Q16775 [extracellular] | several | - | HAGH | -
HMR_3857No1: (No1) | pmet_HMR_3857 [cytosol] + 1.59642e-07 prot_Q16775 [extracellular] => D-lactate [cytosol] + GSH [cytosol] | several | - | - | -
HMR_8511No1: (No1) | 1.59642e-07 prot_Q16775 [extracellular] + pmet_HMR_8511 [mitochondria] => D-lactate [mitochondria] + GSH [mitochondria] | several | - | - | -
draw_prot_Q16790 | 49.6976 prot_pool [peroxisome] => prot_Q16790 [extracellular] | several | - | CA9 [unknown_560] | -
HMR_3955No1: (No1) | 6.61376e-11 prot_Q16790 [extracellular] + pmet_HMR_3955 [cytosol] => H+ [cytosol] + HCO3- [cytosol] | several | - | - | -
HMR_5406No1: (No1) | 6.61376e-11 prot_Q16790 [extracellular] + pmet_HMR_5406 [cytosol] => carbonate [cytosol] | several | - | - | -
HMR_0190No1: (No1) | 6.61376e-11 prot_Q16790 [extracellular] + pmet_HMR_0190 [cytosol] => ADP [cytosol] + lauric acid [extracellular] + Pi [cytosol] | several | - | - | -
HMR_5406_REVNo1: (reversible) (No1) | 6.61376e-11 prot_Q16790 [extracellular] + pmet_HMR_5406_REV [cytosol] => CO2 [cytosol] + H2O [cytosol] | several | - | - | -
draw_prot_Q16795 | 42.5092 prot_pool [peroxisome] => prot_Q16795 [extracellular] | several | - | NDUFA9 | -
HMR_6921No18: (No18) | pmet_HMR_6921 [mitochondria] + 2.37417e-07 prot_Q16795 [extracellular] => 4 H+ [cytosol] + NAD+ [mitochondria] + ubiquinol [mitochondria] | several | - | - | -
draw_prot_Q16822 | 70.7295 prot_pool [peroxisome] => prot_Q16822 [extracellular] | several | - | PCK2 | -
draw_prot_Q16825 | 133.28 prot_pool [peroxisome] => prot_Q16825 [extracellular] | several | - | PTPN21 | -
HMR_7618No3: (No3) | pmet_HMR_7618 [cytosol] + 1.07666e-06 prot_Q16825 [extracellular] => L-tyrosine [cytosol] + Pi [cytosol] | several | - | - | -
draw_prot_Q16828 | 42.3194 prot_pool [peroxisome] => prot_Q16828 [extracellular] | several | - | DUSP6 [unknown_561] | -
HMR_7618No31: (No31) | pmet_HMR_7618 [cytosol] + 1.07666e-06 prot_Q16828 [extracellular] => L-tyrosine [cytosol] + Pi [cytosol] | several | - | - | -
HMR_9578No34: (No34) | 1.07666e-06 prot_Q16828 [extracellular] + pmet_HMR_9578 [cytosol] => [protein] [cytosol] + Pi [cytosol] | several | - | - | -
draw_prot_Q16829 | 44.9562 prot_pool [peroxisome] => prot_Q16829 [extracellular] | several | - | DUSP7 | -
HMR_7618No47: (No47) | pmet_HMR_7618 [cytosol] + 1.07666e-06 prot_Q16829 [extracellular] => L-tyrosine [cytosol] + Pi [cytosol] | several | - | - | -
HMR_9578No44: (No44) | 1.07666e-06 prot_Q16829 [extracellular] + pmet_HMR_9578 [cytosol] => [protein] [cytosol] + Pi [cytosol] | several | - | - | -
draw_prot_Q16831 | 33.934 prot_pool [peroxisome] => prot_Q16831 [extracellular] | several | - | UPP1 [unknown_562] | -
draw_prot_Q16836 | 34.2931 prot_pool [peroxisome] => prot_Q16836 [extracellular] | several | - | HADH | -
HMR_3166No3: (No3) | pmet_HMR_3166 [mitochondria] + 1.52877e-07 prot_Q16836 [extracellular] => acetoacetyl-CoA [mitochondria] + H+ [mitochondria] + NADH [mitochondria] | several | - | - | -
HMR_3757No3: (No3) | 1.52877e-07 prot_Q16836 [extracellular] + pmet_HMR_3757 [mitochondria] => 2-methyl-3-oxopropanoate [mitochondria] + H+ [mitochondria] + NADH [mitochondria] | several | - | - | -
HMR_3823No2: (No2) | 1.52877e-07 prot_Q16836 [extracellular] + pmet_HMR_3823 [mitochondria] => 2-methylacetoacetyl-CoA [mitochondria] + H+ [mitochondria] + NADH [mitochondria] | several | - | - | -
HMR_3450No3: (No3) | 1.52877e-07 prot_Q16836 [extracellular] + pmet_HMR_3450 [mitochondria] => 3-oxo-dihomo-gamma-linolenoyl-CoA [mitochondria] + H+ [mitochondria] + NADH [mitochondria] | several | - | - | -
HMR_3454No3: (No3) | 1.52877e-07 prot_Q16836 [extracellular] + pmet_HMR_3454 [mitochondria] => 3-oxo-(6Z,9Z,12Z)-octadecatrienoyl-CoA [mitochondria] + H+ [mitochondria] + NADH [mitochondria] | several | - | - | -
HMR_1065No12: (No12) | 1.52877e-07 prot_Q16836 [extracellular] + pmet_HMR_1065 [cytosol] => 9,10-epoxy-(6Z,12Z)-octadecadienoic acid [cytosol] + acetyl-CoA [cytosol] + AMP [cytosol] + H2O2 [cytosol] + NADH [cytosol] + PPi [cytosol] | several | - | - | -
HMR_1067No12: (No12) | 1.52877e-07 prot_Q16836 [extracellular] + pmet_HMR_1067 [cytosol] => 5,6-epoxy-(8Z)-tetradecenoic acid [cytosol] + acetyl-CoA [cytosol] + AMP [cytosol] + H2O2 [cytosol] + NADH [cytosol] + PPi [cytosol] | several | - | - | -
HMR_1068No12: (No12) | 1.52877e-07 prot_Q16836 [extracellular] + pmet_HMR_1068 [cytosol] => 12,13-epoxy-(6Z,9Z)-octadecadienoic acid [cytosol] + acetyl-CoA [cytosol] + AMP [cytosol] + H2O2 [cytosol] + NADH [cytosol] + PPi [cytosol] | several | - | - | -
HMR_1070No12: (No12) | 1.52877e-07 prot_Q16836 [extracellular] + pmet_HMR_1070 [cytosol] => 8,9-epoxy-(5Z)-tetradecenoic acid [cytosol] + acetyl-CoA [cytosol] + AMP [cytosol] + H2O2 [cytosol] + NADH [cytosol] + PPi [cytosol] | several | - | - | -
HMR_1165No3: (No3) | 1.52877e-07 prot_Q16836 [extracellular] + pmet_HMR_1165 [mitochondria] => 3,5-dioxo-12(R)-hydroxy-eicosa-(8E,10E,14Z)-trienoyl-CoA [mitochondria] + H+ [mitochondria] + NADH [mitochondria] | several | - | - | -
HMR_1208No3: (No3) | 1.52877e-07 prot_Q16836 [extracellular] + pmet_HMR_1208 [mitochondria] => 3,5-dioxo-12(S)-hydroxy-eicosa-(8E,10E,14Z)-trienoyl-CoA [mitochondria] + H+ [mitochondria] + NADH [mitochondria] | several | - | - | -
HMR_1257No3: (No3) | 1.52877e-07 prot_Q16836 [extracellular] + pmet_HMR_1257 [mitochondria] => 18,20-dioxo-20-CoA-LTB4 [mitochondria] + H+ [mitochondria] + NADH [mitochondria] | several | - | - | -
HMR_1274No3: (No3) | 1.52877e-07 prot_Q16836 [extracellular] + pmet_HMR_1274 [mitochondria] => 3-oxo-5(S),12(R)-dihydroxy-eicosa-8-trans-6,14-cis-trienoyl-CoA [mitochondria] + H+ [mitochondria] + NADH [mitochondria] | several | - | - | -
HMR_3109No3: (No3) | 1.52877e-07 prot_Q16836 [extracellular] + pmet_HMR_3109 [mitochondria] => 3-oxodocosanoyl-CoA [mitochondria] + H+ [mitochondria] + NADH [mitochondria] | several | - | - | -
HMR_3113No3: (No3) | 1.52877e-07 prot_Q16836 [extracellular] + pmet_HMR_3113 [mitochondria] => 3-oxoeicosanoyl-CoA [mitochondria] + H+ [mitochondria] + NADH [mitochondria] | several | - | - | -
HMR_3117No3: (No3) | 1.52877e-07 prot_Q16836 [extracellular] + pmet_HMR_3117 [mitochondria] => 3-oxooctadecanoyl-CoA [mitochondria] + H+ [mitochondria] + NADH [mitochondria] | several | - | - | -
HMR_3123No3: (No3) | 1.52877e-07 prot_Q16836 [extracellular] + pmet_HMR_3123 [mitochondria] => 3-oxopalmitoyl-CoA [mitochondria] + H+ [mitochondria] + NADH [mitochondria] | several | - | - | -
HMR_3130No3: (No3) | 1.52877e-07 prot_Q16836 [extracellular] + pmet_HMR_3130 [mitochondria] => 3-oxotetradecanoyl-CoA [mitochondria] + H+ [mitochondria] + NADH [mitochondria] | several | - | - | -
HMR_3137No3: (No3) | 1.52877e-07 prot_Q16836 [extracellular] + pmet_HMR_3137 [mitochondria] => 3-oxododecanoyl-CoA [mitochondria] + H+ [mitochondria] + NADH [mitochondria] | several | - | - | -
HMR_3144No3: (No3) | 1.52877e-07 prot_Q16836 [extracellular] + pmet_HMR_3144 [mitochondria] => 3-oxodecanoyl-CoA [mitochondria] + H+ [mitochondria] + NADH [mitochondria] | several | - | - | -
HMR_3151No3: (No3) | 1.52877e-07 prot_Q16836 [extracellular] + pmet_HMR_3151 [mitochondria] => 3-oxooctanoyl-CoA [mitochondria] + H+ [mitochondria] + NADH [mitochondria] | several | - | - | -
HMR_3158No3: (No3) | 1.52877e-07 prot_Q16836 [extracellular] + pmet_HMR_3158 [mitochondria] => 3-oxohexanoyl-CoA [mitochondria] + H+ [mitochondria] + NADH [mitochondria] | several | - | - | -
HMR_3398No8: (No8) | 9.17263e-07 prot_Q16836 [extracellular] + pmet_HMR_3398 [mitochondria] => 7 acetyl-CoA [mitochondria] + 5 FADH2 [mitochondria] + 6 H+ [mitochondria] + 6 NADH [mitochondria] | several | - | - | -
HMR_3406No8: (No8) | 1.22302e-06 prot_Q16836 [extracellular] + pmet_HMR_3406 [mitochondria] => 9 acetyl-CoA [mitochondria] + 7 FADH2 [mitochondria] + 8 H+ [mitochondria] + 8 NADH [mitochondria] | several | - | - | -
HMR_3407No8: (No8) | 1.22302e-06 prot_Q16836 [extracellular] + pmet_HMR_3407 [mitochondria] => 9 acetyl-CoA [mitochondria] + 7 FADH2 [mitochondria] + 8 H+ [mitochondria] + 8 NADH [mitochondria] | several | - | - | -
HMR_3408No8: (No8) | 1.22302e-06 prot_Q16836 [extracellular] + pmet_HMR_3408 [mitochondria] => 9 acetyl-CoA [mitochondria] + 7 FADH2 [mitochondria] + 8 H+ [mitochondria] + 8 NADH [mitochondria] | several | - | - | -
HMR_3409No8: (No8) | 1.22302e-06 prot_Q16836 [extracellular] + pmet_HMR_3409 [mitochondria] => 9 acetyl-CoA [mitochondria] + 6 FADH2 [mitochondria] + 8 H+ [mitochondria] + 8 NADH [mitochondria] | several | - | - | -
HMR_3411No8: (No8) | 1.37589e-06 prot_Q16836 [extracellular] + pmet_HMR_3411 [mitochondria] => 10 acetyl-CoA [mitochondria] + 8 FADH2 [mitochondria] + 9 H+ [mitochondria] + 9 NADH [mitochondria] | several | - | - | -
HMR_3413No8: (No8) | 1.37589e-06 prot_Q16836 [extracellular] + pmet_HMR_3413 [mitochondria] => 10 acetyl-CoA [mitochondria] + 7 FADH2 [mitochondria] + 9 H+ [mitochondria] + 9 NADH [mitochondria] | several | - | - | -
HMR_3414No8: (No8) | 1.37589e-06 prot_Q16836 [extracellular] + pmet_HMR_3414 [mitochondria] => 10 acetyl-CoA [mitochondria] + 6 FADH2 [mitochondria] + 9 H+ [mitochondria] + 9 NADH [mitochondria] | several | - | - | -
HMR_3416No8: (No8) | 1.52877e-06 prot_Q16836 [extracellular] + pmet_HMR_3416 [mitochondria] => 11 acetyl-CoA [mitochondria] + 9 FADH2 [mitochondria] + 10 H+ [mitochondria] + 10 NADH [mitochondria] | several | - | - | -
HMR_3421No8: (No8) | 1.52877e-06 prot_Q16836 [extracellular] + pmet_HMR_3421 [mitochondria] => 11 acetyl-CoA [mitochondria] + 6 FADH2 [mitochondria] + 10 H+ [mitochondria] + 10 NADH [mitochondria] | several | - | - | -
HMR_3422No8: (No8) | 1.52877e-06 prot_Q16836 [extracellular] + pmet_HMR_3422 [mitochondria] => 11 acetyl-CoA [mitochondria] + 5 FADH2 [mitochondria] + 10 H+ [mitochondria] + 10 NADH [mitochondria] | several | - | - | -
HMR_3423No8: (No8) | 1.37589e-06 prot_Q16836 [extracellular] + pmet_HMR_3423 [mitochondria] => 10 acetyl-CoA [mitochondria] + 7 FADH2 [mitochondria] + 9 H+ [mitochondria] + 9 NADH [mitochondria] | several | - | - | -
HMR_3424No8: (No8) | 1.52877e-06 prot_Q16836 [extracellular] + pmet_HMR_3424 [mitochondria] => 11 acetyl-CoA [mitochondria] + 8 FADH2 [mitochondria] + 10 H+ [mitochondria] + 10 NADH [mitochondria] | several | - | - | -
HMR_3425No8: (No8) | 1.52877e-06 prot_Q16836 [extracellular] + pmet_HMR_3425 [mitochondria] => 11 acetyl-CoA [mitochondria] + 7 FADH2 [mitochondria] + 10 H+ [mitochondria] + 10 NADH [mitochondria] | several | - | - | -
HMR_3426No8: (No8) | 1.22302e-06 prot_Q16836 [extracellular] + pmet_HMR_3426 [mitochondria] => 9 acetyl-CoA [mitochondria] + 5 FADH2 [mitochondria] + 8 H+ [mitochondria] + 8 NADH [mitochondria] | several | - | - | -
HMR_9719No8: (No8) | 1.22302e-06 prot_Q16836 [extracellular] + pmet_HMR_9719 [mitochondria] => 9 acetyl-CoA [mitochondria] + 4 FADH2 [mitochondria] + 8 H+ [mitochondria] + 8 NADH [mitochondria] | several | - | - | -
HMR_3427No8: (No8) | 1.37589e-06 prot_Q16836 [extracellular] + pmet_HMR_3427 [mitochondria] => 10 acetyl-CoA [mitochondria] + 5 FADH2 [mitochondria] + 9 H+ [mitochondria] + 9 NADH [mitochondria] | several | - | - | -
HMR_3428No8: (No8) | 1.37589e-06 prot_Q16836 [extracellular] + pmet_HMR_3428 [mitochondria] => 10 acetyl-CoA [mitochondria] + 4 FADH2 [mitochondria] + 9 H+ [mitochondria] + 9 NADH [mitochondria] | several | - | - | -
HMR_3429No8: (No8) | 1.52877e-06 prot_Q16836 [extracellular] + pmet_HMR_3429 [mitochondria] => 11 acetyl-CoA [mitochondria] + 5 FADH2 [mitochondria] + 10 H+ [mitochondria] + 10 NADH [mitochondria] | several | - | - | -
HMR_3430No8: (No8) | 1.52877e-06 prot_Q16836 [extracellular] + pmet_HMR_3430 [mitochondria] => 11 acetyl-CoA [mitochondria] + 4 FADH2 [mitochondria] + 10 H+ [mitochondria] + 10 NADH [mitochondria] | several | - | - | -
HMR_3431No8: (No8) | 1.37589e-06 prot_Q16836 [extracellular] + pmet_HMR_3431 [mitochondria] => 10 acetyl-CoA [mitochondria] + 6 FADH2 [mitochondria] + 9 H+ [mitochondria] + 9 NADH [mitochondria] | several | - | - | -
HMR_3432No8: (No8) | 1.52877e-06 prot_Q16836 [extracellular] + pmet_HMR_3432 [mitochondria] => 11 acetyl-CoA [mitochondria] + 7 FADH2 [mitochondria] + 10 H+ [mitochondria] + 10 NADH [mitochondria] | several | - | - | -
HMR_3433No8: (No8) | 1.52877e-06 prot_Q16836 [extracellular] + pmet_HMR_3433 [mitochondria] => 11 acetyl-CoA [mitochondria] + 6 FADH2 [mitochondria] + 10 H+ [mitochondria] + 10 NADH [mitochondria] | several | - | - | -
HMR_3172No3: (No3) | 1.52877e-07 prot_Q16836 [extracellular] + pmet_HMR_3172 [mitochondria] => 3-oxoheneicosanoyl-CoA [mitochondria] + H+ [mitochondria] + NADH [mitochondria] | several | - | - | -
HMR_3176No3: (No3) | 1.52877e-07 prot_Q16836 [extracellular] + pmet_HMR_3176 [mitochondria] => 3-oxononadecanoyl-CoA [mitochondria] + H+ [mitochondria] + NADH [mitochondria] | several | - | - | -
HMR_3180No3: (No3) | 1.52877e-07 prot_Q16836 [extracellular] + pmet_HMR_3180 [mitochondria] => 3-oxoheptadecanoyl-CoA [mitochondria] + H+ [mitochondria] + NADH [mitochondria] | several | - | - | -
HMR_3184No3: (No3) | 1.52877e-07 prot_Q16836 [extracellular] + pmet_HMR_3184 [mitochondria] => 3-oxopentadecanoyl-CoA [mitochondria] + H+ [mitochondria] + NADH [mitochondria] | several | - | - | -
HMR_3188No3: (No3) | 1.52877e-07 prot_Q16836 [extracellular] + pmet_HMR_3188 [mitochondria] => 3-oxotridecanoyl-CoA [mitochondria] + H+ [mitochondria] + NADH [mitochondria] | several | - | - | -
draw_prot_Q16842 | 40.1724 prot_pool [peroxisome] => prot_Q16842 [extracellular] | several | - | ST3GAL2 [unknown_563] | -
HMR_7171No3: (No3) | pmet_HMR_7171 [Golgi apparatus] + 8.68056e-06 prot_Q16842 [extracellular] => CMP [Golgi apparatus] + sialyl-T antigen [Golgi apparatus] | several | - | - | -
HMR_8155No3: (No3) | 8.68056e-06 prot_Q16842 [extracellular] + pmet_HMR_8155 [Golgi apparatus] => CMP [Golgi apparatus] + sialyl-galactosylgloboside [Golgi apparatus] | several | - | - | -
HMR_8167No3: (No3) | 8.68056e-06 prot_Q16842 [extracellular] + pmet_HMR_8167 [Golgi apparatus] => CMP [Golgi apparatus] + GM1b [Golgi apparatus] | several | - | - | -
HMR_8188No3: (No3) | 8.68056e-06 prot_Q16842 [extracellular] + pmet_HMR_8188 [Golgi apparatus] => CMP [Golgi apparatus] + GD1a [Golgi apparatus] | several | - | - | -
HMR_8189No3: (No3) | 8.68056e-06 prot_Q16842 [extracellular] + pmet_HMR_8189 [Golgi apparatus] => CMP [Golgi apparatus] + GT1b [Golgi apparatus] | several | - | - | -
HMR_0817No3: (No3) | 8.68056e-06 prot_Q16842 [extracellular] + pmet_HMR_0817 [cytosol] => CMP [cytosol] + GM1b [cytosol] | several | - | - | -
HMR_0837No3: (No3) | 8.68056e-06 prot_Q16842 [extracellular] + pmet_HMR_0837 [cytosol] => CMP [cytosol] + GD1a [cytosol] | several | - | - | -
HMR_0844No3: (No3) | 8.68056e-06 prot_Q16842 [extracellular] + pmet_HMR_0844 [cytosol] => CMP [cytosol] + GT1b [cytosol] | several | - | - | -
HMR_0812No3: (No3) | 8.68056e-06 prot_Q16842 [extracellular] + pmet_HMR_0812 [cytosol] => CMP [cytosol] + monosialylgalactosylgloboside [cytosol] | several | - | - | -
HMR_7442No3: (No3) | 8.68056e-06 prot_Q16842 [extracellular] + pmet_HMR_7442 [Golgi apparatus] => CMP [Golgi apparatus] + keratan sulfate II biosynthesis, precursor 1 [Golgi apparatus] | several | - | - | -
HMR_7472No3: (No3) | 8.68056e-06 prot_Q16842 [extracellular] + pmet_HMR_7472 [Golgi apparatus] => CMP [Golgi apparatus] + keratan sulfate II (core 4-linked), biosynthesis, precursor 2 [Golgi apparatus] | several | - | - | -
draw_prot_Q16850 | 56.8052 prot_pool [peroxisome] => prot_Q16850 [extracellular] | several | - | CYP51A1 [unknown_564] | -
draw_prot_Q16851 | 56.9396 prot_pool [peroxisome] => prot_Q16851 [extracellular] | several | - | UGP2 | -
draw_prot_Q16853 | 84.6212 prot_pool [peroxisome] => prot_Q16853 [extracellular] | several | - | AOC3 [unknown_565] | -
HMR_8604No2: (No2) | 2.52525e-06 prot_Q16853 [extracellular] + pmet_HMR_8604 [cytosol] => H2O2 [cytosol] + N4-acetylaminobutanal [cytosol] + NH3 [cytosol] | several | - | - | -
HMR_3852No1: (No1) | aminoacetone [cytosol] + H2O [cytosol] + O2 [cytosol] + 0.000190259 prot_Q16853 [extracellular] => H2O2 [cytosol] + methylglyoxal [cytosol] + NH3 [cytosol] | several | - | - | -
HMR_4430No2: (No2) | 2.52525e-06 prot_Q16853 [extracellular] + pmet_HMR_4430 [cytosol] => H2O2 [cytosol] + methylimidazole-acetaldehyde [cytosol] + NH3 [cytosol] | several | - | - | -
HMR_4682No2: (No2) | 0.000248016 prot_Q16853 [extracellular] + pmet_HMR_4682 [cytosol] => H2O2 [cytosol] + NH3 [cytosol] + phenylacetaldehyde [cytosol] | several | - | - | -
HMR_6758No2: (No2) | 0.000514403 prot_Q16853 [extracellular] + pmet_HMR_6758 [cytosol] => 3,4-dihydroxyphenylacetaldehyde [cytosol] + H2O2 [cytosol] + NH3 [cytosol] | several | - | - | -
HMR_6789No2: (No2) | 2.52525e-06 prot_Q16853 [extracellular] + pmet_HMR_6789 [cytosol] => 4-hydroxyphenylacetaldehyde [cytosol] + H2O2 [cytosol] + NH3 [cytosol] | several | - | - | -
HMR_7992No1: (No1) | 1,3-diaminopropane [cytosol] + H2O [cytosol] + O2 [cytosol] + 2.52525e-06 prot_Q16853 [extracellular] => 3-amino-propanal [cytosol] + H2O2 [cytosol] + NH3 [cytosol] | several | - | - | -
draw_prot_Q16854 | 32.0555 prot_pool [peroxisome] => prot_Q16854 [extracellular] | several | - | DGUOK [unknown_566] | -
HMR_4601No1: (No1) | ATP [mitochondria] + deoxyguanosine [mitochondria] + 9.25926e-05 prot_Q16854 [extracellular] => ADP [mitochondria] + dGMP [mitochondria] | several | - | - | -
draw_prot_Q16864 | 13.3701 prot_pool [peroxisome] => prot_Q16864 [extracellular] | several | - | ATP6V1F [unknown_567] | -
HMR_6916No65: (No65) | pmet_HMR_6916 [mitochondria] + 1.16713e-06 prot_Q16864 [extracellular] => ATP [mitochondria] + 4 H+ [mitochondria] + H2O [mitochondria] | several | - | - | -
draw_prot_Q16873 | 16.5666 prot_pool [peroxisome] => prot_Q16873 [extracellular] | several | - | LTC4S | -
draw_prot_Q16875 | 59.6086 prot_pool [peroxisome] => prot_Q16875 [extracellular] | several | - | PFKFB3 | -
HMR_4297No4: (No4) | pmet_HMR_4297 [cytosol] + 0.00198413 prot_Q16875 [extracellular] => ADP [cytosol] + fructose-2,6-bisphosphate [cytosol] | several | - | - | -
HMR_4706No6: (No6) | 0.000621427 prot_Q16875 [extracellular] + pmet_HMR_4706 [cytosol] => fructose-6-phosphate [cytosol] + Pi [cytosol] | several | - | - | -
draw_prot_Q16877 | 54.0393 prot_pool [peroxisome] => prot_Q16877 [extracellular] | several | - | PFKFB4 | -
HMR_4297No1: (No1) | pmet_HMR_4297 [cytosol] + 0.00198413 prot_Q16877 [extracellular] => ADP [cytosol] + fructose-2,6-bisphosphate [cytosol] | several | - | - | -
HMR_4706No3: (No3) | 0.000621427 prot_Q16877 [extracellular] + pmet_HMR_4706 [cytosol] => fructose-6-phosphate [cytosol] + Pi [cytosol] | several | - | - | -
draw_prot_Q16878 | 22.9716 prot_pool [peroxisome] => prot_Q16878 [extracellular] | several | - | CDO1 | -
draw_prot_Q16880 | 61.4371 prot_pool [peroxisome] => prot_Q16880 [extracellular] | several | - | UGT8 | -
HMR_0920No1: (No1) | ceramide pool [Golgi apparatus] + UDP-galactose [Golgi apparatus] + 0.0152458 prot_Q16880 [extracellular] => D-galactosyl-N-acylsphingosine [Golgi apparatus] + UDP [Golgi apparatus] | several | - | - | -
HMR_8206No1: (No1) | D-galactosyl-N-acylsphingosine [Golgi apparatus] + PAPS [Golgi apparatus] + 0.000257202 prot_Q99999 [extracellular] => PAP [Golgi apparatus] + sulfatide galactocerebroside [Golgi apparatus] | several | - | - | -
draw_prot_Q16881 | 70.9052 prot_pool [peroxisome] => prot_Q16881 [extracellular] | several | - | TXNRD1 | -
HMR_3931No3: (No3) | pmet_HMR_3931 [cytosol] + 8.34168e-06 prot_Q16881 [extracellular] => NADP+ [cytosol] + thioredoxin [cytosol] | several | - | - | -
HMR_8482No3: (No3) | 8.34168e-06 prot_Q16881 [extracellular] + pmet_HMR_8482 [mitochondria] => NADP+ [mitochondria] + thioredoxin [mitochondria] | several | - | - | -
HMR_3995No4: (No4) | 8.34168e-06 prot_Q16881 [extracellular] + pmet_HMR_3995 [cytosol] => 2 cysteine [cytosol] + NADP+ [cytosol] | several | - | - | -
HMR_7131No3: (No3) | 2.5025e-05 prot_Q16881 [extracellular] + pmet_HMR_7131 [cytosol] => 3 H2O [cytosol] + 3 NADP+ [cytosol] + selenide [cytosol] | several | - | - | -
HMR_0025No11: (No11) | 5.96474e-06 prot_Q16881 [extracellular] + pmet_HMR_0025 [nucleus] => activation-ppara [cytosol] | several | - | - | -
HMR_3995_REVNo4: (reversible) (No4) | 5.96474e-06 prot_Q16881 [extracellular] + pmet_HMR_3995_REV [cytosol] => cystine [cytosol] + H+ [cytosol] + NADPH [cytosol] | several | - | - | -
HMR_7131_REVNo3: (reversible) (No3) | 5.96474e-06 prot_Q16881 [extracellular] + pmet_HMR_7131_REV [cytosol] => 5 H+ [cytosol] + 3 NADPH [cytosol] + selenite [cytosol] | several | - | - | -
draw_prot_Q2M2I8 | 103.884 prot_pool [peroxisome] => prot_Q2M2I8 [extracellular] | several | - | AAK1 | -
HMR_9577No106: (No106) | pmet_HMR_9577 [cytosol] + 1.73611 prot_Q2M2I8 [extracellular] => ADP [cytosol] + phosphoprotein [cytosol] | several | - | - | -
draw_prot_Q2TAA5 | 55.6504 prot_pool [peroxisome] => prot_Q2TAA5 [extracellular] | several | - | ALG11 | -
draw_prot_Q2TB90 | 102.544 prot_pool [peroxisome] => prot_Q2TB90 [extracellular] | several | - | HKDC1 [unknown_568] | -
HMR_4394No1: (No1) | pmet_HMR_4394 [cytosol] + 4.45871e-06 prot_Q2TB90 [extracellular] => ADP [cytosol] + glucose-6-phosphate [cytosol] | several | - | - | -
HMR_7746No1: (No1) | 4.45871e-06 prot_Q2TB90 [extracellular] + pmet_HMR_7746 [cytosol] => ADP [cytosol] + beta-D-glucose-6-phosphate [cytosol] | several | - | - | -
HMR_4319No1: (No1) | 4.45871e-06 prot_Q2TB90 [extracellular] + pmet_HMR_4319 [cytosol] => ADP [cytosol] + fructose-6-phosphate [cytosol] | several | - | - | -
HMR_4490No1: (No1) | 4.45871e-06 prot_Q2TB90 [extracellular] + pmet_HMR_4490 [cytosol] => ADP [cytosol] + mannose-6-phosphate [cytosol] | several | - | - | -
HMR_4486No1: (No1) | 2.75028e-06 prot_Q2TB90 [extracellular] + pmet_HMR_4486 [cytosol] => glucose-6-phosphate [cytosol] + IDP [cytosol] | several | - | - | -
HMR_4487No1: (No1) | 2.75028e-06 prot_Q2TB90 [extracellular] + pmet_HMR_4487 [cytosol] => dADP [cytosol] + glucose-6-phosphate [cytosol] | several | - | - | -
HMR_4488No1: (No1) | 2.75028e-06 prot_Q2TB90 [extracellular] + pmet_HMR_4488 [cytosol] => fructose-6-phosphate [cytosol] + IDP [cytosol] | several | - | - | -
HMR_4489No1: (No1) | 2.75028e-06 prot_Q2TB90 [extracellular] + pmet_HMR_4489 [cytosol] => dADP [cytosol] + fructose-6-phosphate [cytosol] | several | - | - | -
HMR_4492No1: (No1) | 2.75028e-06 prot_Q2TB90 [extracellular] + pmet_HMR_4492 [cytosol] => IDP [cytosol] + mannose-6-phosphate [cytosol] | several | - | - | -
HMR_4493No1: (No1) | 2.75028e-06 prot_Q2TB90 [extracellular] + pmet_HMR_4493 [cytosol] => dADP [cytosol] + mannose-6-phosphate [cytosol] | several | - | - | -
HMR_4495No1: (No1) | 2.75028e-06 prot_Q2TB90 [extracellular] + pmet_HMR_4495 [cytosol] => glucosamine-6-phosphate [cytosol] + IDP [cytosol] | several | - | - | -
HMR_4496No1: (No1) | 2.75028e-06 prot_Q2TB90 [extracellular] + pmet_HMR_4496 [cytosol] => dADP [cytosol] + glucosamine-6-phosphate [cytosol] | several | - | - | -
HMR_4494No1: (No1) | 4.45871e-06 prot_Q2TB90 [extracellular] + pmet_HMR_4494 [cytosol] => ADP [cytosol] + glucosamine-6-phosphate [cytosol] | several | - | - | -
draw_prot_Q32M88 | 80.6543 prot_pool [peroxisome] => prot_Q32M88 [extracellular] | several | - | PGGHG [unknown_569] | -
draw_prot_Q32NB8 | 62.7298 prot_pool [peroxisome] => prot_Q32NB8 [extracellular] | several | - | PGS1 [unknown_570] | -
draw_prot_Q3KQV9 | 57.0298 prot_pool [peroxisome] => prot_Q3KQV9 [extracellular] | several | - | UAP1L1 | -
HMR_4158No2: (No2) | pmet_HMR_4158 [cytosol] + 1.12007 prot_Q3KQV9 [extracellular] => PPi [cytosol] + UDP-N-acetylglucosamine [cytosol] | several | - | - | -
draw_prot_Q3L8U1 | 326.019 prot_pool [peroxisome] => prot_Q3L8U1 [extracellular] | several | - | CHD9 | -
HMR_6916No122: (No122) | pmet_HMR_6916 [mitochondria] + 8.16993e-06 prot_Q3L8U1 [extracellular] => ATP [mitochondria] + 4 H+ [mitochondria] + H2O [mitochondria] | several | - | - | -
draw_prot_Q3LIE5 | 39.5289 prot_pool [peroxisome] => prot_Q3LIE5 [extracellular] | several | - | ADPRM [unknown_571] | -
HMR_7144No2: (No2) | pmet_HMR_7144 [cytosol] + 7.93651e-06 prot_Q3LIE5 [extracellular] => AMP [cytosol] + ribose-5-phosphate [cytosol] | several | - | - | -
HMR_8443No2: (No2) | 1.29803e-06 prot_Q3LIE5 [extracellular] + pmet_HMR_8443 [cytosol] => AMP [cytosol] + glucose-1-phosphate [cytosol] | several | - | - | -
HMR_8444No2: (No2) | 1.15741e-06 prot_Q3LIE5 [extracellular] + pmet_HMR_8444 [cytosol] => AMP [cytosol] + mannose-1-phosphate [cytosol] | several | - | - | -
draw_prot_Q3LXA3 | 58.9469 prot_pool [peroxisome] => prot_Q3LXA3 [extracellular] | several | - | TKFC [unknown_572] | -
draw_prot_Q3SY69 | 101.745 prot_pool [peroxisome] => prot_Q3SY69 [extracellular] | several | - | ALDH1L2 [unknown_573] | -
HMR_4336No1: (No1) | pmet_HMR_4336 [cytosol] + 0.000277778 prot_Q3SY69 [extracellular] => CO2 [cytosol] + H+ [cytosol] + NADPH [cytosol] + THF [cytosol] | several | - | - | -
HMR_8758No1: (No1) | 0.000277778 prot_Q3SY69 [extracellular] + pmet_HMR_8758 [cytosol] => CO2 [cytosol] + H+ [cytosol] + NADH [cytosol] | several | - | - | -
draw_prot_Q3SYC2 | 38.1953 prot_pool [peroxisome] => prot_Q3SYC2 [extracellular] | several | - | MOGAT2 | -
HMR_0605No3: (No3) | pmet_HMR_0605 [cytosol] + 0.000369525 prot_Q3SYC2 [extracellular] => CoA [cytosol] + TAG-LD pool [cytosol] | several | - | - | -
draw_prot_Q495W5 | 55.8158 prot_pool [peroxisome] => prot_Q495W5 [extracellular] | several | - | FUT11 | -
HMR_0765No28: (No28) | pmet_HMR_0765 [endoplasmic reticulum] + 5.46162e-08 prot_Q495W5 [extracellular] => LacCer pool [endoplasmic reticulum] + UDP [endoplasmic reticulum] | several | - | - | -
HMR_0924No28: (No28) | 5.46162e-08 prot_Q495W5 [extracellular] + pmet_HMR_0924 [cytosol] => digalactosylceramide [cytosol] + UDP [cytosol] | several | - | - | -
HMR_0925No28: (No28) | 5.46162e-08 prot_Q495W5 [extracellular] + pmet_HMR_0925 [Golgi apparatus] => digalactosylceramide [Golgi apparatus] + UDP [Golgi apparatus] | several | - | - | -
HMR_0926No28: (No28) | 5.46162e-08 prot_Q495W5 [extracellular] + pmet_HMR_0926 [cytosol] => LacCer pool [cytosol] + UDP [cytosol] | several | - | - | -
draw_prot_Q4FZB7 | 99.186 prot_pool [peroxisome] => prot_Q4FZB7 [extracellular] | several | - | KMT5B | -
HMR_6975No7: (No7) | pmet_HMR_6975 [cytosol] + 0.0455373 prot_Q4FZB7 [extracellular] => N6-methyl-L-lysine [cytosol] + SAH [cytosol] | several | - | - | -
HMR_6976No7: (No7) | 0.0455373 prot_Q4FZB7 [extracellular] + pmet_HMR_6976 [cytosol] => N6,N6-dimethyl-L-lysine [cytosol] + SAH [cytosol] | several | - | - | -
HMR_6977No7: (No7) | 0.0455373 prot_Q4FZB7 [extracellular] + pmet_HMR_6977 [cytosol] => N6,N6,N6-trimethyl-L-lysine [cytosol] + SAH [cytosol] | several | - | - | -
HMR_8025No9: (No9) | 0.0455373 prot_Q4FZB7 [extracellular] + pmet_HMR_8025 [nucleus] => histone-N6-methyl-L-lysine [nucleus] + SAH [nucleus] | several | - | - | -
HMR_8026No9: (No9) | 0.0455373 prot_Q4FZB7 [extracellular] + pmet_HMR_8026 [nucleus] => N6,N6-dimethyl-L-lysine [nucleus] + SAH [nucleus] | several | - | - | -
HMR_8027No9: (No9) | 0.0455373 prot_Q4FZB7 [extracellular] + pmet_HMR_8027 [nucleus] => N6,N6,N6-trimethyl-L-lysine [nucleus] + SAH [nucleus] | several | - | - | -
draw_prot_Q4G0N4 | 49.4325 prot_pool [peroxisome] => prot_Q4G0N4 [extracellular] | several | - | NADK2 | -
HMR_4269No2: (No2) | pmet_HMR_4269 [cytosol] + 0.000103648 prot_Q4G0N4 [extracellular] => ADP [cytosol] + NADP+ [cytosol] | several | - | - | -
draw_prot_Q4G0W2 | 18.324 prot_pool [peroxisome] => prot_Q4G0W2 [extracellular] | several | - | DUSP28 | -
HMR_7618No57: (No57) | pmet_HMR_7618 [cytosol] + 1.07666e-06 prot_Q4G0W2 [extracellular] => L-tyrosine [cytosol] + Pi [cytosol] | several | - | - | -
HMR_9578No56: (No56) | 1.07666e-06 prot_Q4G0W2 [extracellular] + pmet_HMR_9578 [cytosol] => [protein] [cytosol] + Pi [cytosol] | several | - | - | -
draw_prot_Q4G176 | 64.1295 prot_pool [peroxisome] => prot_Q4G176 [extracellular] | several | - | ACSF3 | -
HMR_1065No20: (No20) | pmet_HMR_1065 [cytosol] + 4.62963e-05 prot_Q4G176 [extracellular] => 9,10-epoxy-(6Z,12Z)-octadecadienoic acid [cytosol] + acetyl-CoA [cytosol] + AMP [cytosol] + H2O2 [cytosol] + NADH [cytosol] + PPi [cytosol] | several | - | - | -
HMR_1067No20: (No20) | 4.62963e-05 prot_Q4G176 [extracellular] + pmet_HMR_1067 [cytosol] => 5,6-epoxy-(8Z)-tetradecenoic acid [cytosol] + acetyl-CoA [cytosol] + AMP [cytosol] + H2O2 [cytosol] + NADH [cytosol] + PPi [cytosol] | several | - | - | -
HMR_1068No20: (No20) | 4.62963e-05 prot_Q4G176 [extracellular] + pmet_HMR_1068 [cytosol] => 12,13-epoxy-(6Z,9Z)-octadecadienoic acid [cytosol] + acetyl-CoA [cytosol] + AMP [cytosol] + H2O2 [cytosol] + NADH [cytosol] + PPi [cytosol] | several | - | - | -
HMR_1070No20: (No20) | 4.62963e-05 prot_Q4G176 [extracellular] + pmet_HMR_1070 [cytosol] => 8,9-epoxy-(5Z)-tetradecenoic acid [cytosol] + acetyl-CoA [cytosol] + AMP [cytosol] + H2O2 [cytosol] + NADH [cytosol] + PPi [cytosol] | several | - | - | -
HMR_6432No20: (No20) | 4.62963e-05 prot_Q4G176 [extracellular] + pmet_HMR_6432 [mitochondria] => 11-carboxy-alpha-tocotrienol [mitochondria] + AMP [mitochondria] + H2O2 [mitochondria] + NADH [mitochondria] + PPi [mitochondria] + propanoyl-CoA [mitochondria] | several | - | - | -
HMR_6433No22: (No22) | 4.62963e-05 prot_Q4G176 [extracellular] + pmet_HMR_6433 [mitochondria] => 9-carboxy-alpha-tocotrienol [mitochondria] + acetyl-CoA [mitochondria] + AMP [mitochondria] + H2O2 [mitochondria] + NADH [mitochondria] + PPi [mitochondria] | several | - | - | -
HMR_6435No22: (No22) | 4.62963e-05 prot_Q4G176 [extracellular] + pmet_HMR_6435 [mitochondria] => 5-carboxy-alpha-chromanol [mitochondria] + acetyl-CoA [mitochondria] + AMP [mitochondria] + H2O2 [mitochondria] + NADH [mitochondria] + PPi [mitochondria] | several | - | - | -
HMR_6436No20: (No20) | 4.62963e-05 prot_Q4G176 [extracellular] + pmet_HMR_6436 [mitochondria] => 3-carboxy-alpha-chromanol [mitochondria] + AMP [mitochondria] + H2O2 [mitochondria] + NADH [mitochondria] + PPi [mitochondria] + propanoyl-CoA [mitochondria] | several | - | - | -
HMR_6448No22: (No22) | 4.62963e-05 prot_Q4G176 [extracellular] + pmet_HMR_6448 [mitochondria] => 9-carboxy-gamma-tocotrienol [mitochondria] + acetyl-CoA [mitochondria] + AMP [mitochondria] + H2O2 [mitochondria] + NADH [mitochondria] + PPi [mitochondria] | several | - | - | -
HMR_6450No20: (No20) | 4.62963e-05 prot_Q4G176 [extracellular] + pmet_HMR_6450 [mitochondria] => 7-carboxy-gamma-tocotrienol [mitochondria] + AMP [mitochondria] + H2O2 [mitochondria] + NADH [mitochondria] + PPi [mitochondria] + propanoyl-CoA [mitochondria] | several | - | - | -